One subsystem of universe_gramneg (cdanielmachado/carveme), a genome-scale metabolic model of an organism or community that the file does not name: 4 reactions.
The model file names no subsystems; reactions are grouped by the subsystem or pathway that their identifiers have in BiGG, VMH, KEGG or MetaCyc, so a group may be only a fragment of its pathway.

1. Dehydrogluconokinase, EC 2.7.1.13
   2-Dehydro-D-gluconate + ATP + 2 H+ -> 6-Phospho-2-dehydro-D-gluconate + ADP  (cytosol)

2. Phosphogluconate 2 dehydrogenase, EC 1.1.1.43
   6-Phospho-2-dehydro-D-gluconate + NADPH <-> 6-Phospho-D-gluconate + 2 H+ + NADP+  (cytosol)

3. Gluconate 2 dehydrogenase  periplasm
   D-Gluconate [periplasm] + Ubiquinone-8 [cytosol] <-> 2-Dehydro-D-gluconate [periplasm] + Ubiquinol-8 [cytosol]

4. PDH2
   CoA + FMN C17H19N4O9P + H+ + Pyruvate -> Acetyl-CoA + CO2 + Reduced FMN  (cytosol)

Subsystem: Glycolysis